AGORA2 Enterococcus faecalis DS16: Aminosugar metabolism
Organism: Enterococcus faecalis DS16
10 reactions and 13 genes.

1. N-Acetylglucosamine Kinase, EC 2.7.1.59
   N-acetyl-D-glucosamine + ATP → N-acetyl-D-glucosamine 6-phosphate(2-) + ADP + H+  (cytosol)

2. N-Acetylglucosamine-6-Phosphate Deacetylase, EC 3.5.1.25
   N-acetyl-D-glucosamine 6-phosphate(2-) + H2O → Acetate + D-Glucosamine 6-phosphate  (cytosol)
   Genes: UOC_RS09400 or UOC_RS16155

3. Glucosamine-6-Phosphate Deaminase, EC 3.5.99.6
   D-Glucosamine 6-phosphate + H2O → D-Fructose 6-phosphate + Ammonium  (cytosol)
   Genes: UOC_RS05695 or UOC_RS05620

4. Glutamine-Fructose-6-Phosphate Transaminase, EC 2.6.1.16
   D-Fructose 6-phosphate + L-glutamine → D-Glucosamine 6-phosphate + L-glutamate  (cytosol)
   Genes: 1158677.3.1759.peg

5. UDP-N-Acetylglucosamine Diphosphorylase, EC 2.7.7.23
   N-Acetyl-D-glucosamine 1-phosphate + H+ + UTP → Diphosphate + UDP-N-acetyl-alpha-D-glucosamine(2-)  (cytosol)
   Genes: 1158677.3.95_5_4.peg

6. UDP-N-acetylglucosamine 2-epimerase, EC 5.1.3.14
   UDP-N-acetyl-alpha-D-glucosamine(2-) ⇌ UDP-N-acetyl-D-mannosamine  (cytosol)
   Genes: UOC_RS15365

7. beta-1,4-N-acetylmannosaminyltransferase, EC 2.4.1.187
   UDP-N-acetyl-D-mannosamine + Undecaprenyl diphospho N-acetyl-glucosamine ⇌ N-Acetyl-beta-D-mannosaminyl-1,4-N-acetyl-D- glucosaminyldiphosphoundecaprenol + H+ + UDP  (cytosol)

8. UDP-N-acetyl-D-glucosamine 2-epimerase (Hydrolysis), EC 3.2.1.183, 5.1.3.14, 5.1.3.7
   H2O + UDP-N-acetyl-alpha-D-glucosamine(2-) ⇌ N-acetyl-D-mannosamine + H+ + UDP  (cytosol)
   Genes: UOC_RS15365

9. UDP-N-Acetylglucosamine 4-Epimerase, EC 5.1.3.7
   UDP-N-acetyl-alpha-D-glucosamine(2-) ⇌ UDP-N-acetyl-D-galactosamine(2-)  (cytosol)
   Genes: UOC_RS05860 or UOC_RS14935 or UOC_RS08105 or UOC_RS12705

10. UDP-N-acetylglucosamine 1-carboxyvinyltransferase (EC 2.5.1.7)
   Phosphoenolpyruvate + UDP-N-acetyl-alpha-D-glucosamine(2-) ⇌ phosphate + UDP-N-acetyl-3-O-(1-carboxyvinyl)-D-glucosamine  (cytosol)
   Genes: UOC_RS14090 or UOC_RS08695

Genes: UOC_RS09400, UOC_RS16155, UOC_RS05695, UOC_RS05620, 1158677.3.1759.peg, UOC_RS15365, UOC_RS05860, UOC_RS14935, UOC_RS08105, UOC_RS12705, UOC_RS14090, UOC_RS08695, 1158677.3.95_5_4.peg